106588.0 (lanl/friendlyNets), a genome-scale metabolic model of Pseudoflavonifractor capillosus: subsystems with one or two reactions
The model file names no subsystems; reactions are grouped by the subsystem or pathway that their identifiers have in BiGG, VMH, KEGG or MetaCyc, so a group may be only a fragment of its pathway.

- NADP + (S)-3-Hydroxybutyryl-CoA <-> NADPH + Acetoacetyl-CoA + H+ in the cytosol. (S)-3-Hydroxybutanoyl-CoA:NADP+ oxidoreductase (EC 1.1.1.157), encoded by MBM6679600.1 or MBM6679616.1.
- 4-Carboxymuconolactone + H+ -> 3-oxoadipate-enol-lactone + CO2 in the cytosol. 4-Carboxymuconolactone carboxy-lyase (EC 4.1.1.44), encoded by MBM6681091.1 or MBM6681687.1.
Subsystem: Benzoate degradation

- L-Lysine + H+ -> Cadaverine + CO2 in the cytosol. L-lysine carboxy-lyase (cadaverine-forming) (EC 4.1.1.18), encoded by MBM6680803.1.
- 2-Oxo-6-aminocaproate -> delta1-Piperideine-2-carboxylate + H2O + H+ in the cytosol. 6-Amino-2-oxohexanoate cyclation, no gene assigned.
Subsystem: Lysine degradation

- H2O + PPi -> 2 Phosphate + H+ in the cytosol. diphosphate phosphohydrolase (EC 3.6.1.1), encoded by MBM6681932.1.
Subsystem: (aminomethyl)phosphonate degradation

- ATP + Acetate <-> Acetylphosphate + ADP in the cytosol. ATP:acetate phosphotransferase (EC 2.7.2.1, 2.7.2.15), encoded by MBM6679309.1.
- Phosphate + Acetyl-CoA <-> CoA + Acetylphosphate in the cytosol. acetyl-CoA:phosphate acetyltransferase (EC 2.3.1.8), encoded by MBM6681957.1.
Subsystem: Taurine and hypotaurine metabolism

- Inositol 1-phosphate + H2O -> L-Inositol + Phosphate in the cytosol. 1D-myo-Inositol 1-phosphate phosphohydrolase (EC 3.1.3.25), encoded by MBM6679713.1 or MBM6679587.1.
- Inositol 4-phosphate + H2O -> Phosphate + L-Inositol in the cytosol. 1D-myo-Inositol 4-phosphate phosphohydrolase (EC 3.1.3.25), encoded by MBM6679713.1 or MBM6679587.1.
Subsystem: Inositol phosphate metabolism

- ATP + Pyruvate + H2CO3 -> ADP + Phosphate + Oxaloacetate + H+ in the cytosol. Pyruvate:carbon-dioxide ligase (ADP-forming) (EC 6.4.1.1), encoded by MBM6680429.1.
- L-Malate <-> H2O + Fumarate in the cytosol. (S)-malate hydro-lyase (fumarate-forming) (EC 4.2.1.2), encoded by MBM6680049.1 or MBM6680050.1.
Subsystem: Citrate cycle (TCA cycle)

- 2,5-Diamino-6-(5'-triphosphoryl-3',4'-trihydroxy-2'-oxopentyl)- amino-4-oxopyrimidine -> 7,8-Dihydroneopterin 3'-triphosphate + H2O in the cytosol. 2-Amino-4-hydroxy-6-(erythro-1,2,3-trihydroxypropyl) dihydropteridine triphosphate hydrolase (EC 3.5.4.16), encoded by MBM6680046.1.
- 3 H2O + 7,8-Dihydroneopterin 3'-triphosphate -> Dihydroneopterin + 3 Phosphate + 3 H+ in the cytosol. 2-Amino-4-hydroxy-6-(erythro-1,2,3-trihydroxypropyl) dihydropteridine triphosphate phosphohydrolase (alkaline optimum) (EC 3.1.3.1), encoded by MBM6681271.1 or MBM6679717.1.
Subsystem: Folate biosynthesis

- UDP-N-acetyl-D-mannosamine + Undecaprenyl diphospho N-acetyl-glucosamine <-> N-Acetyl-beta-D-mannosaminyl-1,4-N-acetyl-D- glucosaminyldiphosphoundecaprenol + UDP in the cytosol. UDP-N-acetyl-D-mannosamine:N-acetyl-beta-D-glucosaminyldiphosphoundecaprenol beta-1,4-N-acetylmannosaminyltransferase (EC 2.4.1.187), encoded by MBM6679601.1.
Subsystem: poly(ribitol phosphate) wall teichoic acid biosynthesis I (B. subtilis)

- L-3-Cyanoalanine + L-Glutamate <-> gamma-Glutamyl-beta-cyanoalanine + H2O in the cytosol. (5-Glutamyl)-peptide:amino-acid 5-glutamyltransferase (EC 2.3.2.2), encoded by MBM6681519.1.
Subsystem: Cyanoamino acid metabolism

- Ciliatine + Pyruvate <-> L-Alanine + Phosphonoacetaldehyde in the cytosol. (2-Aminoethyl)phosphonate:pyruvate aminotransferase (EC 2.6.1.37), encoded by MBM6679788.1.
- Phosphonoacetaldehyde + H2O -> Phosphate + H+ + Acetaldehyde in the cytosol. 2-Phosphonoacetaldehyde phosphonohydrolase (EC 3.11.1.1), encoded by MBM6679789.1.
Subsystem: Phosphonate and phosphinate metabolism

- L-Aspartate4-semialdehyde + Pyruvate -> Dihydrodipicolinate + 2 H2O + H+ in the cytosol. L-Aspartate-4-semialdehyde hydro-lyase (adding pyruvate and cyclizing) (EC 4.2.1.52), encoded by MBM6679524.1.
Subsystem: L-lysine biosynthesis I

- ATP + Dephospho-CoA -> Adenine + 2'-(5''-triphosphoribosyl)-3'-dephospho-CoA in the cytosol. ATP:3'-dephospho-CoA 5-triphosphoribosyltransferase (EC 2.4.2.52, 2.7.8.25), encoded by MBM6679907.1.
Subsystem: citrate lyase activation

- Riboflavin + ATP -> FMN + ADP + H+ in the cytosol. ATP:riboflavin 5'-phosphotransferase (EC 2.7.1.26), encoded by MBM6679556.1.
- ATP + FMN -> PPi + FAD in the cytosol. ATP:FMN adenylyltransferase (EC 2.7.7.2), encoded by MBM6679556.1.
Subsystem: Riboflavin metabolism

- Benzamide + H2O -> Benzoate + NH3 in the cytosol. Acylamide aminohydrolase (EC 3.5.1.4), encoded by MBM6681566.1 or MBM6681291.1.
- 4-Nitrophenyl phosphate + H2O -> PNP + Phosphate in the cytosol. 4-Nitrophenyl phosphate phosphohydrolase (EC 3.1.3.1, 3.1.3.2, 3.1.3.41), encoded by MBM6681271.1 or MBM6679717.1.
Subsystem: Aminobenzoate degradation

- O2 + H2O2 -> 2 O2- + 2 H+ in the cytosol. Superoxide:superoxide oxidoreductase (EC 1.15.1.1), encoded by MBM6681561.1.
Subsystem: superoxide radicals degradation

- Farnesyldiphosphate + Isopentenyldiphosphate -> trans,trans,cis-Geranylgeranyl diphosphate + PPi + H+ in the cytosol. Farnesyl diphosphate:Isopentenyl diphosphate farnesyl cistransferase (EC 2.5.1.-), encoded by MBM6680149.1 or MBM6680638.1.
Subsystem: rubber biosynthesis

- D-fructose-1-phosphate <-> D-Glyceraldehyde + Glycerone-phosphate in the cytosol. D-Fructose 1-phosphate D-glyceraldehyde-3-phosphate-lyase (EC 4.1.2.13), encoded by MBM6680146.1 or MBM6679543.1.
- NAD + D-mannitol-1-phosphate -> NADH + H+ + 6-O-phosphonato-beta-D-fructofuranose in the cytosol. D-Mannitol-1-phosphate:NAD+ 5-oxidoreductase (EC 1.1.1.140), no gene assigned.
Subsystem: Fructose and mannose metabolism

- Glycerone + Phosphoenolpyruvate <-> Pyruvate + Glycerone-phosphate in the cytosol. Phosphoenolpyruvate:glycerone phosphotransferase (EC 2.7.1.121), encoded by MBM6680258.1 or MBM6681460.1 or MBM6681849.1.
Subsystem: glycerol degradation V

- H2O + GSH <-> L-Glutamate + Cys-Gly in the cytosol. glutathione gamma-glutamylaminopeptidase (EC 2.3.2.2, 3.4.19.13), encoded by MBM6681519.1.
- H2O + Cys-Gly <-> Glycine + L-Cysteine in the cytosol. L-cysteinylglycine dipeptidase (EC 3.4.11.1, 3.4.11.2, 3.4.11.23), encoded by MBM6680532.1 or MBM6679376.1.
Subsystem: Glutathione metabolism

- ADP [cytosol] + Phosphate [cytosol] + 4 H+ [extracellular space] <-> H2O [cytosol] + ATP [cytosol] + 3 H+ [cytosol]. F(1)-ATPase (EC 3.6.3.14, 7.1.2.2), encoded by (MBM6681374.1 and MBM6680565.1 and MBM6680566.1 and MBM6680564.1 and MBM6681373.1) or MBM6681377.1 or MBM6681376.1.
- ADP [cytosol] + Phosphate [cytosol] + 4 H+ [extracellular space] -> H2O [cytosol] + ATP [cytosol] + 3 H+ [cytosol]. coupling factors (F0, F1 and CF1) (EC 3.6.3.14, 7.1.2.2), no gene assigned.
Subsystem: ATP biosynthesis

- Acetoacetate + H+ + Fumarate <-> Fumarylacetoacetate + H2O in the cytosol. 4-fumarylacetoacetate fumarylhydrolase (EC 3.7.1.2), encoded by MBM6680116.1 or MBM6681026.1.
Subsystem: Tyrosine metabolism

- UroporphyrinogenIII + S-Adenosyl-L-methionine <-> Precorrin 1 + S-Adenosyl-homocysteine + H+ in the cytosol. S-adenosyl-L-methionine:uroporphyrinogen-III C-methyltransferase (EC 2.1.1.107), encoded by MBM6682099.1 or MBM6679835.1.
- S-Adenosyl-L-methionine + Precorrin 1 <-> Precorrin 2 + S-Adenosyl-homocysteine in the cytosol. S-adenosyl-L-methionine:precorrin-1 C-methyltransferase (EC 2.1.1.107), encoded by MBM6682099.1 or MBM6679835.1.
Subsystem: adenosylcobalamin biosynthesis II (aerobic)

- L-Alanine <-> D-Alanine in the cytosol. alanine racemase (EC 5.1.1.1), encoded by MBM6681663.1 or MBM6681659.1 or MBM6681131.1 or MBM6680026.1 or MBM6679548.1 or MBM6680669.1.
- ATP + 2 D-Alanine -> ADP + Phosphate + H+ + Ala-Ala in the cytosol. D-AlanineD-Alanine ligase (ADP-forming) (EC 6.3.2.4), encoded by MBM6680028.1 or MBM6680309.1.
Subsystem: D-Alanine metabolism

- D-Lactate + Ubiquinone-8 -> Pyruvate + Ubiquinol-8 in the cytosol. D-lactate dehydrogenase (EC 1.1.-.-, 1.1.2.4, 1.1.5.-), encoded by MBM6680990.1.
Subsystem: superpathway of methylglyoxal degradation

- Geranylgeranyl diphosphate + Isopentenyldiphosphate -> pendp + PPi + H+ in the cytosol. geranylgeranyl-diphosphate:isopentenyl-diphosphate transtransferase (EC 2.5.1.81), encoded by MBM6681475.1.
Subsystem: ophiobolin F biosynthesis

- UDP-N-acetylglucosamine + Undecaprenylphosphate <-> UMP + Undecaprenyl diphospho N-acetyl-glucosamine in the cytosol. UDP-N-acetyl-D-glucosamine:undecaprenyl-phosphate N-acetyl-D-glucosamine phosphotransferase (EC 2.7.8.33), encoded by MBM6681568.1.
Subsystem: enterobacterial common antigen biosynthesis

- ATP + CoA + ocdca -> PPi + AMP + H+ + strcoa in the cytosol. acyl-coenzyme A ligase (EC 6.2.1.3), encoded by MBM6681162.1.
- ATP + CoA + Myristic acid -> PPi + AMP + H+ + Myristoyl-CoA in the cytosol. acyl-coenzyme A ligase (EC 6.2.1.3), encoded by MBM6681162.1.
Subsystem: long-chain fatty acid activation

- Acrylamide + H2O -> Acrylate + NH3 in the cytosol. AMID5 (EC 3.5.1.4), encoded by MBM6681566.1 or MBM6681291.1.
Subsystem: Styrene degradation

- beta-Alanine + NADH + 2 H+ <-> 3-Aminopropanal + H2O + NAD in the cytosol. 3-aminopropanal:NAD+ oxidoreductase (EC 1.2.1.-, 1.2.1.19, 1.2.1.3), encoded by MBM6681945.1.
Subsystem: beta-Alanine metabolism

- UDP-N-acetylglucosamine + H+ + HMA -> UDP-3-O-(beta-hydroxymyristoyl)-N-acetylglucosamine + ACP in the cytosol. (R)-3-Hydroxytetradecanoly-[acyl-carrier-protein]:UDP-N-acetyl-glucosamine 3-O-(3-hydroxytetradecanoyl)transferase (EC 2.3.1.129), encoded by MBM6680263.1 or MBM6681059.1.
Subsystem: Lipopolysaccharide biosynthesis

- Decanoate + ATP + ACP -> PPi + AMP + H+ + Decanoyl-ACP in the cytosol. acyl-[acyl-carrier-protein] synthetase  (n-C10:0) (EC 6.2.1.20), encoded by MBM6680263.1 or MBM6681059.1.
Subsystem: 9-decynoate biosynthesis

- Indole-3-acetamide + H2O -> Indoleacetate + NH3 in the cytosol. Indole-3-acetamide amidohydrolase (EC 3.5.1.4), encoded by MBM6681566.1 or MBM6681291.1.
- 2-Amino-3-carboxymuconate semialdehyde -> Quinolinate + H2O in the cytosol. rxn02989, no gene assigned.
Subsystem: Tryptophan metabolism

- ATP + Sedoheptulose7-phosphate -> ADP + H+ + Sedoheptulose 1,7-bisphosphate in the cytosol. ATP:Sedoheptulose 7-phosphate 1-phosphotransferase (EC 2.7.1.11), encoded by MBM6680145.1 or MBM6680394.1 or MBM6679471.1.
Subsystem: sedoheptulose bisphosphate bypass

- (2R,5Z)-4-methyl-5-[2-(phosphonatooxy)ethylidene]-2,5-dihydro-1,3-thiazole-2-carboxylate + 2 H+ + 4-Amino-2-methyl-5-diphosphomethylpyrimidine -> CO2 + PPi + Thiamine phosphate in the cytosol. thiamin phosphate synthase (EC 2.5.1.3), encoded by MBM6681939.1 or MBM6680872.1.
Subsystem: thiamine diphosphate biosynthesis I (E. coli)

- (4-amino-2-methylpyrimidin-5-yl)methanaminium + H2O + H+ <-> NH3 + Toxopyrimidine in the cytosol. 4-amino-5-aminomethyl-2-methylpyrimidine aminohydrolase (EC 3.5.99.2), encoded by MBM6681943.1.
Subsystem: base-degraded thiamine salvage

- Mo-molybdopterin + CTP <-> MCD + PPi in the cytosol. molybdenum cofactor cytidylyltransferase (EC 2.7.7.76), encoded by MBM6680699.1.
Subsystem: cytidylyl molybdenum cofactor biosynthesis

- 5-Methylthioadenosine + H2O + H+ -> 5'-Deoxy-5'-methylthioinosine + NH3 in the cytosol. S-methyl-5'-thioadenosine amidohydrolase (EC 3.5.4.31), encoded by MBM6681482.1.
Subsystem: S-methyl-5'-thioadenosine degradation III

- Oxidized-flavodoxins + H2O + 1-Hydroxy-2-methyl-2-butenyl 4-diphosphate <-> Reduced-flavodoxins + 2 H+ + 2-C-methyl-D-erythritol2-4-cyclodiphosphate in the cytosol. rxn43581_c0 (EC 1.17.7.3), encoded by MBM6680634.1.
Subsystem: methylerythritol phosphate pathway I

- Phosphate + Maltotetraose -> Glucose-1-phosphate + Amylotriose in the cytosol. maltodextrin phosphorylase (EC 2.4.1.1), encoded by MBM6680918.1.
Subsystem: glycogen degradation I

- Carbamate + 2 H+ -> CO2 + NH3 in the cytosol. carbamate hydro-lyase (EC 3.5.1.110, 4.2.1.104), no gene assigned.
Subsystem: Nitrogen metabolism

- H2O2 + 2-Oxo-6-aminocaproate -> 5-Aminopentanoate + H2O + CO2 in the cytosol. RXN-8243, no gene assigned.
Subsystem: L-lysine degradation VII

- Succinate + Acetoacetyl-CoA -> Succinyl-CoA + Acetoacetate in the cytosol. succinyl-CoA:acetoacetate CoA-transferase (EC 2.8.3.5), no gene assigned.
Subsystem: Synthesis and degradation of ketone bodies

- L-Glutamine + ribose-5-phosphate + Glyceraldehyde3-phosphate -> 3 H2O + Phosphate + Pyridoxal phosphate + L-Glutamate + H+ in the cytosol. pyridoxal 5'-phosphate synthase (glutamine hydrolyzing) (EC 4.3.3.6), no gene assigned.
Subsystem: pyridoxal 5'-phosphate biosynthesis II

- Phosphate + Oxaloacetate -> Phosphoenolpyruvate + H2CO3 in the cytosol. phosphate:oxaloacetate carboxy-lyase (phosphorylating) (EC 4.1.1.31), no gene assigned.
Subsystem: mixed acid fermentation

- Dehydroalanine -> 2-iminiopropanoate in the cytosol. rxn41492_c0, no gene assigned.
- H2O + 2-iminiopropanoate -> NH3 + Pyruvate in the cytosol. rxn44493_c0, no gene assigned.
Subsystem: L-methionine biosynthesis I

- L-Cysteine -> H+ + H2S + Dehydroalanine in the cytosol. rxn47875_c0, no gene assigned.
Subsystem: L-cysteine degradation II

- S-Sulfanylglutathione + O2 -> (2S)-2-azaniumyl-5-{[(2R)-1-[(carboxylatomethyl)amino]-1-oxo-3-(sulfinatosulfanyl)propan-2-yl]amino}-5-oxopentanoate + H+ in the cytosol. S-sulfanylglutathione:oxygen oxidoreductase, no gene assigned.
- H2O + (2S)-2-azaniumyl-5-{[(2R)-1-[(carboxylatomethyl)amino]-1-oxo-3-(sulfinatosulfanyl)propan-2-yl]amino}-5-oxopentanoate -> GSH + Sulfite in the cytosol. rxn41401_c0, no gene assigned.
Subsystem: sulfide oxidation III (persulfide dioxygenase)

- GSH + S -> S-Sulfanylglutathione in the cytosol. R08677 (EC 1.13.11.18), no gene assigned.
Subsystem: sulfur oxidation II (Fe+3-dependent)